Phenylalanine, tyrosine and tryptophan biosynthesis in an organism or community that the file does not name
Subsystem of Aliivibrio_sp_A20_bc64_testmultiplegenomes (TheMEMOLab/SalmonMicrobialGenomeAtlas_SMGA), a genome-scale metabolic model of an organism or community that the file does not name. It holds 20 reactions and 18 genes.
The model file names no subsystems; reactions are grouped by the subsystem or pathway that their identifiers have in BiGG, VMH, KEGG or MetaCyc, so a group may be only a fragment of its pathway.

- H+ + L-Arogenate → H2O + CO2 + L-Phenylalanine in the cytosol. L arogenate hydro lyase decarboxylating L phenylalanine forming (EC 4.2.1.51, 4.2.1.91), encoded by Aliivibrio_sp._A20_bc64__testmultiplegenomes.RAST.CDS.2090.
- Nicotinamide adenine dinucleotide + L-Arogenate → CO2 + Nicotinamide adenine dinucleotide - reduced + L-Tyrosine in the cytosol. L arogenate NAD plus oxidoreductase (EC 1.3.1.43, 1.3.1.79), encoded by Aliivibrio_sp._A20_bc64__testmultiplegenomes.RAST.CDS.174.
- H2O + Phosphoenolpyruvate + D-Erythrose 4-phosphate → Phosphate + 2-Dehydro-3-deoxy-D-arabino-heptonate 7-phosphate in the cytosol. Phosphoenolpyruvate D erythrose 4 phosphate C 1 carboxyvinyltransferase phosphate hydrolysing 2 carboxy 2 oxoethyl forming (EC 2.5.1.54, 4.1.2.15), encoded by Aliivibrio_sp._A20_bc64__testmultiplegenomes.RAST.CDS.175 or Aliivibrio_sp._A20_bc64__testmultiplegenomes.RAST.CDS.3754 or Aliivibrio_sp._A20_bc64__testmultiplegenomes.RAST.CDS.2166.
- 2-Dehydro-3-deoxy-D-arabino-heptonate 7-phosphate → Phosphate + 3-Dehydroquinate in the cytosol. 2 Dehydro 3 deoxy D arabino heptonate 7 phosphate phosphate lyase cyclyzing (EC 4.2.3.4), encoded by Aliivibrio_sp._A20_bc64__testmultiplegenomes.RAST.CDS.1007.
- 3-Dehydroquinate → H2O + 3-Dehydroshikimate in the cytosol. 3 Dehydroquinate hydro lyase (EC 4.2.1.10), encoded by Aliivibrio_sp._A20_bc64__testmultiplegenomes.RAST.CDS.918.
- Nicotinamide adenine dinucleotide phosphate + Shikimate ⇌ H+ + Nicotinamide adenine dinucleotide phosphate - reduced + 3-Dehydroshikimate in the cytosol. Shikimate NADP plus 3 oxidoreductase (EC 1.1.1.25, 1.1.1.282), encoded by Aliivibrio_sp._A20_bc64__testmultiplegenomes.RAST.CDS.761.
- ATP + Shikimate → H+ + ADP + Shikimate 5-phosphate in the cytosol. ATP shikimate 3 phosphotransferase (EC 2.7.1.71), encoded by Aliivibrio_sp._A20_bc64__testmultiplegenomes.RAST.CDS.1006.
- Phosphoenolpyruvate + Shikimate 5-phosphate ⇌ Phosphate + 5-O-(1-Carboxyvinyl)-3-phosphoshikimate in the cytosol. Phosphoenolpyruvate 3 phosphoshikimate 5 O 1 carboxyvinyl transferase (EC 2.5.1.19), encoded by Aliivibrio_sp._A20_bc64__testmultiplegenomes.RAST.CDS.174 or Aliivibrio_sp._A20_bc64__testmultiplegenomes.RAST.CDS.1541.
- 5-O-(1-Carboxyvinyl)-3-phosphoshikimate → Phosphate + Chorismate in the cytosol. 5 O 1 Carboxyvinyl 3 phosphoshikimate phosphate lyase chorismate forming (EC 4.2.3.5), encoded by Aliivibrio_sp._A20_bc64__testmultiplegenomes.RAST.CDS.1494.
- Ammonium + Chorismate → H2O + H+ + Pyruvate + Anthranilate in the cytosol. chorismate pyruvate lyase amino accepting anthranilate forming (EC 4.1.3.27), encoded by Aliivibrio_sp._A20_bc64__testmultiplegenomes.RAST.CDS.2375 and Aliivibrio_sp._A20_bc64__testmultiplegenomes.RAST.CDS.2376.
- 5-Phospho-alpha-D-ribose 1-diphosphate + Anthranilate → H+ + Diphosphate + N-(5-Phospho-D-ribosyl)anthranilate in the cytosol. N 5 Phospho D ribosylanthranilate pyrophosphate phosphoribosyl transferase (EC 2.4.2.18), encoded by Aliivibrio_sp._A20_bc64__testmultiplegenomes.RAST.CDS.2377.
- N-(5-Phospho-D-ribosyl)anthranilate ⇌ 1-(2-Carboxyphenylamino)-1-deoxy-D-ribulose 5-phosphate in the cytosol. N 5 Phospho beta D ribosylanthranilate ketol isomerase (EC 5.3.1.24), encoded by Aliivibrio_sp._A20_bc64__testmultiplegenomes.RAST.CDS.2378.
- H+ + 1-(2-Carboxyphenylamino)-1-deoxy-D-ribulose 5-phosphate → H2O + CO2 + C'-(3-Indolyl)-glycerol 3-phosphate in the cytosol. 1 2 Carboxyphenylamino 1 deoxy D ribulose 5 phosphate carboxy lyasecyclizing (EC 4.1.1.48), encoded by Aliivibrio_sp._A20_bc64__testmultiplegenomes.RAST.CDS.2378.
- C'-(3-Indolyl)-glycerol 3-phosphate ⇌ Indole + Glyceraldehyde 3-phosphate in the cytosol. 1S 2R 1 C indol 3 ylglycerol 3 phosphate D glyceraldehyde 3 phosphate lyase (EC 4.1.2.8, 4.2.1.20), encoded by Aliivibrio_sp._A20_bc64__testmultiplegenomes.RAST.CDS.2380 and Aliivibrio_sp._A20_bc64__testmultiplegenomes.RAST.CDS.2379.
- L-Serine + Indole → H2O + L-Tryptophan in the cytosol. L serine hydro lyase adding indole L tryptophan forming (EC 4.2.1.122, 4.2.1.20), encoded by Aliivibrio_sp._A20_bc64__testmultiplegenomes.RAST.CDS.2379 and Aliivibrio_sp._A20_bc64__testmultiplegenomes.RAST.CDS.2380.
- L-Glutamine + Chorismate → H+ + Pyruvate + L-Glutamate + Anthranilate in the cytosol. Chorismate pyruvate lyase amino accepting (EC 4.1.3.27), encoded by Aliivibrio_sp._A20_bc64__testmultiplegenomes.RAST.CDS.2376 and Aliivibrio_sp._A20_bc64__testmultiplegenomes.RAST.CDS.2375.
- Chorismate → Prephenate in the cytosol. Chorismate pyruvatemutase (EC 5.4.99.5), encoded by (Aliivibrio_sp._A20_bc64__testmultiplegenomes.RAST.CDS.167 or Aliivibrio_sp._A20_bc64__testmultiplegenomes.RAST.CDS.174) or (Aliivibrio_sp._A20_bc64__testmultiplegenomes.RAST.CDS.167 or Aliivibrio_sp._A20_bc64__testmultiplegenomes.RAST.CDS.2090).
- H+ + Prephenate → H2O + CO2 + Phenylpyruvate in the cytosol. prephenate hydro lyase decarboxylating phenylpyruvate forming (EC 4.2.1.51, 4.2.1.91), encoded by (Aliivibrio_sp._A20_bc64__testmultiplegenomes.RAST.CDS.174 or Aliivibrio_sp._A20_bc64__testmultiplegenomes.RAST.CDS.167) or (Aliivibrio_sp._A20_bc64__testmultiplegenomes.RAST.CDS.2090 or Aliivibrio_sp._A20_bc64__testmultiplegenomes.RAST.CDS.167).
- Nicotinamide adenine dinucleotide + Prephenate → CO2 + Nicotinamide adenine dinucleotide - reduced + 3-(4-Hydroxyphenyl)pyruvate in the cytosol. Prephenate NAD plus oxidoreductasedecarboxylating (EC 1.3.1.12), encoded by Aliivibrio_sp._A20_bc64__testmultiplegenomes.RAST.CDS.174 or Aliivibrio_sp._A20_bc64__testmultiplegenomes.RAST.CDS.1541.
- Nicotinamide adenine dinucleotide phosphate + Prephenate → CO2 + Nicotinamide adenine dinucleotide phosphate - reduced + 3-(4-Hydroxyphenyl)pyruvate in the cytosol. Prephenate NADP plus oxidoreductasedecarboxylating (EC 1.3.1.13), encoded by Aliivibrio_sp._A20_bc64__testmultiplegenomes.RAST.CDS.174.

Genes: Aliivibrio_sp._A20_bc64__testmultiplegenomes.RAST.CDS.2379, Aliivibrio_sp._A20_bc64__testmultiplegenomes.RAST.CDS.2380, Aliivibrio_sp._A20_bc64__testmultiplegenomes.RAST.CDS.2090, Aliivibrio_sp._A20_bc64__testmultiplegenomes.RAST.CDS.174, Aliivibrio_sp._A20_bc64__testmultiplegenomes.RAST.CDS.2375, Aliivibrio_sp._A20_bc64__testmultiplegenomes.RAST.CDS.2376, Aliivibrio_sp._A20_bc64__testmultiplegenomes.RAST.CDS.2377, Aliivibrio_sp._A20_bc64__testmultiplegenomes.RAST.CDS.167, Aliivibrio_sp._A20_bc64__testmultiplegenomes.RAST.CDS.1494, Aliivibrio_sp._A20_bc64__testmultiplegenomes.RAST.CDS.1541, Aliivibrio_sp._A20_bc64__testmultiplegenomes.RAST.CDS.175, Aliivibrio_sp._A20_bc64__testmultiplegenomes.RAST.CDS.3754, Aliivibrio_sp._A20_bc64__testmultiplegenomes.RAST.CDS.2166, Aliivibrio_sp._A20_bc64__testmultiplegenomes.RAST.CDS.1006, Aliivibrio_sp._A20_bc64__testmultiplegenomes.RAST.CDS.761, Aliivibrio_sp._A20_bc64__testmultiplegenomes.RAST.CDS.1007, Aliivibrio_sp._A20_bc64__testmultiplegenomes.RAST.CDS.918, Aliivibrio_sp._A20_bc64__testmultiplegenomes.RAST.CDS.2378